EMBL GEMs Timonella senegalensis JC301: Sulfur metabolism
Organism: Timonella senegalensis JC301
4 reactions and 2 genes.
The model file names no subsystems; reactions are grouped by the subsystem or pathway that their identifiers have in BiGG, VMH, KEGG or MetaCyc, so a group may be only a fragment of its pathway.

- H2O + Bimane conjugated mycothiol (mtb) => 1D-myo-inositol 2-deoxy-D-glucopyranoside + Acetyl-cystine-bimane in the cytosol. MSHAMID, encoded by WP_040595149.1.
- Acetyl-CoA + Cys-1D-myo-inositol 2-deoxy-D-glucopyranoside => Coenzyme A + Mycothiol (reduced) in the cytosol. Mycothiol synthase, encoded by WP_019149181.1.
- H2O + 3'-Phosphoadenylyl sulfate => 2 H+ + Adenosine 3',5'-bisphosphate + Sulfate in the cytosol. PAPSSH (EC 3.6.2.2), no gene assigned.
- 5 H+ + 3 Nicotinamide adenine dinucleotide phosphate - reduced + Sulfite => 3 H2O + Hydrogen sulfide + 3 Nicotinamide adenine dinucleotide phosphate in the cytosol. Sulfite reductase (NADPH2) (EC 1.8.1.2), no gene assigned.